Pathway: Sulfur relay system - Nitratidesulfovibrio vulgaris Hildenborough
KEGG pathway dvu04122
Organism: Nitratidesulfovibrio vulgaris Hildenborough (Prokaryotes > Bacteria > Thermodesulfobacteriota > Nitratidesulfovibrio)
Derived from the reference map by orthology, which does not show that the pathway is active here.
Class: Genetic Information Processing > Folding, sorting and degradation

Ubiquitin and ubiquitin-like proteins (Ubls) are signalling messengers that control many cellular functions, such as cell proliferation, apoptosis, and DNA repair. It is suggested that Ub-protein modification evolved from prokaryotic sulfurtransfer systems. Molybdenum cofactor (Moco) and thiamin are sulfur-containing cofactors whose biosynthesis includes a key sulfur transfer step that uses unique sulfur carrier proteins, MoaD and ThiS. Ubiquitin, MoaD, and ThiS are all structurally related proteins whose C-termini are activated through adenylation by homologous E1-like enzymes. s2T biosynthesis may share similar chemistry with Moco and thiamin synthesis. In Saccharomyces cerevisiae, Urm1 and Uba4 function as part of a ubl protein conjugation system, though they have sequence homology to bacterial sulfur-transfer enzymes and the ability to function in sulfur transfer.

Interactions and regulation (reference wiring, genes placed by orthology):
* thiS activates DVU_0643 [thiF]/DVU_2092 [thiF].

Genes:
* DVU_0664: cysteine desulfurase [K04487; EC 2.8.1.7]
* trmU (DVU_0807): tRNA (5-methylaminomethyl-2-thiouridylate)-methyltransferase [K00566; EC 2.8.1.13]
* moaA (DVU_0580): molybdenum cofactor biosynthesis protein A [K03639; EC 4.1.99.22]
* moaC (DVU_0289): molybdenum cofactor biosynthesis protein C [K03637; EC 4.6.1.17]
* thiS (DVU_2095): thiamine biosynthesis protein ThiS [K03154]
* DVU_0643: thiF protein, putative [K03148; EC 2.7.7.73]
* DVU_2092: thiF family protein [K03148; EC 2.7.7.73]
